EromaleaeSJ2008 (maureencarey/paradigm): Membrane Lipid Metabolism
Organism: an organism or community that the file does not name
10 reactions and 1 gene.
The model file names no subsystems; reactions are grouped by the subsystem or pathway that their identifiers have in BiGG, VMH, KEGG or MetaCyc, so a group may be only a fragment of its pathway.

1. Acetyl-CoA acyltransferase (hexadecanoyl-CoA), (r)
   3-Oxooctadecanoyl-CoA + CoA -> Acetyl-CoA + Palmitoyl-CoA (n-C16:0CoA)  (cytosol)
   Genes: EROM_060890-t26_1-p1
   Rhea 35281, 35280; MetaNetX MNXR95204

2. Acetyl-CoA C-acyltransferase (butanoyl-CoA) (r), EC 2.3.1.16, 2.3.1.9
   Acetyl-CoA + Butanoyl-CoA -> 3-Oxohexanoyl-CoA + CoA  (cytosol)
   Genes: EROM_060890-t26_1-p1
   Rhea 31113, 31112; KEGG R01177; MetaNetX MNXR95196

3. Acetyl-CoA C-acyltransferase (hexanoyl-CoA) (r), EC 2.3.1.9
   Acetyl-CoA + Hexanoyl-CoA (n-C6:0CoA) -> 3-Oxooctanoyl-CoA + CoA  (cytosol)
   Genes: EROM_060890-t26_1-p1
   MetaNetX MNXR95197

4. Acetyl-CoA C-acyltransferase (3-oxovaleryl-CoA)
   Acetyl-CoA + Propanoyl-CoA -> 3-Ocopentanoyl-CoA + CoA  (cytosol)
   Genes: EROM_060890-t26_1-p1
   MetaNetX MNXR105195

5. Acetyl-CoA C-acetyltransferase, EC 2.3.1.9
   2 Acetyl-CoA -> Acetoacetyl-CoA + CoA  (cytosol)
   Genes: EROM_060890-t26_1-p1
   Rhea 21038, 21037; KEGG R00238; MetaNetX MNXR95194

6. 3-ketoacyl-CoA thiolase, EC 2.3.1.9
   Acetoacetyl-CoA + CoA -> 2 Acetyl-CoA  (cytosol)
   Genes: EROM_060890-t26_1-p1
   Rhea 21038, 21037; KEGG R00238; MetaNetX MNXR95194

7. Acetyl-CoA C-acyltransferase (octanoyl-CoA) (r), EC 2.3.1.16, 2.3.1.9
   Acetyl-CoA + Octanoyl-CoA (n-C8:0CoA) -> 3-Oxodecanoyl-CoA + CoA  (cytosol)
   Genes: EROM_060890-t26_1-p1
   Rhea 31087, 31089; KEGG R03778; MetaNetX MNXR95198

8. Acetyl-CoA C-acyltransferase (decanoyl-CoA) (r), EC 2.3.1.9
   Acetyl-CoA + Decanoyl-CoA (n-C10:0CoA) -> 3-Oxododecanoyl-CoA + CoA  (cytosol)
   Genes: EROM_060890-t26_1-p1
   MetaNetX MNXR95199

9. Acetyl-CoA C-acyltransferase (dodecanoyl-CoA) (r), EC 2.3.1.16, 2.3.1.9
   Acetyl-CoA + Dodecanoyl-CoA (n-C12:0CoA) -> 3-Oxotetradecanoyl-CoA + CoA  (cytosol)
   Genes: EROM_060890-t26_1-p1
   Rhea 31093, 31091; KEGG R03858; MetaNetX MNXR95201

10. Acetyl-CoA C-acyltransferase (tetradecanoyl-CoA) (r), EC 2.3.1.16, 2.3.1.155, 2.3.1.9
   Acetyl-CoA + Tetradecanoyl-CoA (n-C14:0CoA) -> 3-Oxohexadecanoyl-CoA + CoA  (cytosol)
   Genes: EROM_060890-t26_1-p1
   Rhea 18164, 18161; KEGG R03991; MetaNetX MNXR95203